Pathway: Biosynthesis of amino acids - Anoxybacterium hadale
KEGG pathway ahad01230
Organism: Anoxybacterium hadale (Prokaryotes > Bacteria > Clostridia > Anoxybacterium)
Derived from the reference map by orthology, which does not show that the pathway is active here.
Only part of this genome's gene assignments is listed here.
Class: Pathway map

Valine/isoleucine biosynthesis, pyruvate => valine / 2-oxobutanoate => isoleucine (module M00019, complete in this genome):
1. Pyruvate => (S)-2-Acetolactate. (S)-2-Acetolactate + CO2 <=> 2 Pyruvate (R00226, EC 2.2.1.6). Catalysed by acetolactate synthase I/III small subunit: ilvN (FRZ06_10705), ilvN (FRZ06_11075), ilvN (FRZ06_11080).
2. (S)-2-Acetolactate <=> 3-Hydroxy-3-methyl-2-oxobutanoic acid (R05071, EC 1.1.1.86). Catalysed by ketol-acid reductoisomerase: ilvC (FRZ06_06990).
3. 3-Hydroxy-3-methyl-2-oxobutanoic acid => (R)-2,3-Dihydroxy-3-methylbutanoate. (R)-2,3-Dihydroxy-3-methylbutanoate + NADP+ <=> 3-Hydroxy-3-methyl-2-oxobutanoic acid + NADPH + H+ (R04440, EC 1.1.1.86). Catalysed by ketol-acid reductoisomerase: ilvC.
  Alternative to steps 2-3: (S)-2-Acetolactate => (R)-2,3-Dihydroxy-3-methylbutanoate. (R)-2,3-Dihydroxy-3-methylbutanoate + NADP+ <=> (S)-2-Acetolactate + NADPH + H+ (R04439, EC 1.1.1.86). Catalysed by ketol-acid reductoisomerase: ilvC.
4. (R)-2,3-Dihydroxy-3-methylbutanoate => 3-Methyl-2-oxobutanoic acid. (R)-2,3-Dihydroxy-3-methylbutanoate <=> 3-Methyl-2-oxobutanoic acid + H2O (R04441, EC 4.2.1.9). Catalysed by dihydroxy-acid dehydratase: ilvD (FRZ06_08095).
5. 3-Methyl-2-oxobutanoic acid <=> L-Valine. Reaction R01214.
6. New starting compound: 2-Oxobutanoate => (S)-2-Aceto-2-hydroxybutanoate. Pyruvate + 2-Oxobutanoate <=> (S)-2-Aceto-2-hydroxybutanoate + CO2 (R08648, EC 2.2.1.6). Catalysed by acetolactate synthase I/III small subunit: ilvN.
7. (S)-2-Aceto-2-hydroxybutanoate <=> (R)-3-Hydroxy-3-methyl-2-oxopentanoate (R05069, EC 1.1.1.86). Catalysed by ketol-acid reductoisomerase: ilvC.
8. (R)-3-Hydroxy-3-methyl-2-oxopentanoate => (R)-2,3-Dihydroxy-3-methylpentanoate. (R)-2,3-Dihydroxy-3-methylpentanoate + NADP+ <=> (R)-3-Hydroxy-3-methyl-2-oxopentanoate + NADPH + H+ (R05068, EC 1.1.1.86). Catalysed by ketol-acid reductoisomerase: ilvC.
9. (R)-2,3-Dihydroxy-3-methylpentanoate => (S)-3-Methyl-2-oxopentanoic acid. (R)-2,3-Dihydroxy-3-methylpentanoate <=> (S)-3-Methyl-2-oxopentanoic acid + H2O (R05070, EC 4.2.1.9). Catalysed by dihydroxy-acid dehydratase: ilvD.
10. (S)-3-Methyl-2-oxopentanoic acid <=> L-Isoleucine. Reaction R02199.

Pentose phosphate pathway, non-oxidative phase, fructose-6P => ribose-5P (module M00007, complete in this genome):
1. D-Fructose 6-phosphate + D-Glyceraldehyde 3-phosphate <=> D-Erythrose 4-phosphate + D-Xylulose 5-phosphate (R01067, EC 2.2.1.1). Catalysed by transketolase: FRZ06_08045.
2. D-Erythrose 4-phosphate + D-Fructose 6-phosphate <=> Sedoheptulose 7-phosphate + D-Glyceraldehyde 3-phosphate. Sedoheptulose 7-phosphate + D-Glyceraldehyde 3-phosphate <=> D-Erythrose 4-phosphate + D-Fructose 6-phosphate (R08575, EC 2.2.1.2). Catalysed by transaldolase: FRZ06_19890.
3. Sedoheptulose 7-phosphate + D-Glyceraldehyde 3-phosphate <=> D-Ribose 5-phosphate + D-Xylulose 5-phosphate (R01641, EC 2.2.1.1). Catalysed by transketolase: FRZ06_08045.
4. D-Xylulose 5-phosphate <=> D-Ribulose 5-phosphate. Reaction R01529.
5. D-Ribulose 5-phosphate <=> D-Ribose 5-phosphate. D-Ribose 5-phosphate <=> D-Ribulose 5-phosphate (R01056, EC 5.3.1.6). Catalysed by ribose 5-phosphate isomerase B: rpiB (FRZ06_03590), rpiB (FRZ06_05410), rpiB (FRZ06_17965).

Tryptophan biosynthesis, chorismate => tryptophan (module M00023, complete in this genome):
1. Chorismate => Anthranilate. Chorismate + Ammonia <=> Anthranilate + Pyruvate + H2O (R00985, EC 4.1.3.27). Catalysed by anthranilate synthase component I: trpE (FRZ06_06840). Alternatively: Chorismate + L-Glutamine <=> Anthranilate + Pyruvate + L-Glutamate (R00986, EC 4.1.3.27). Catalysed by anthranilate synthase component I: trpE.
2. Anthranilate => N-(5-Phospho-D-ribosyl)anthranilate. Reaction R01073.
3. N-(5-Phospho-D-ribosyl)anthranilate => 1-(2-Carboxyphenylamino)-1-deoxy-D-ribulose 5-phosphate. Reaction R03509.
4. 1-(2-Carboxyphenylamino)-1-deoxy-D-ribulose 5-phosphate => Indoleglycerol phosphate. 1-(2-Carboxyphenylamino)-1-deoxy-D-ribulose 5-phosphate <=> Indoleglycerol phosphate + CO2 + H2O (R03508, EC 4.1.1.48). Catalysed by indole-3-glycerol phosphate synthase: trpC (FRZ06_06825).
5. Indoleglycerol phosphate => L-Tryptophan. Reaction R02722.

Proline biosynthesis, glutamate => proline (module M00015, complete in this genome):
1. L-Glutamate => L-Glutamyl 5-phosphate. ATP + L-Glutamate <=> ADP + L-Glutamyl 5-phosphate (R00239, EC 2.7.2.11). Catalysed by glutamate 5-kinase: proB (FRZ06_08775).
2. L-Glutamyl 5-phosphate => L-Glutamate 5-semialdehyde. Reaction R03313.
3. L-Glutamate 5-semialdehyde => (S)-1-Pyrroline-5-carboxylate. L-Glutamate 5-semialdehyde <=> (S)-1-Pyrroline-5-carboxylate + H2O (R03314). Non-enzymatic.
4. (S)-1-Pyrroline-5-carboxylate => L-Proline. L-Proline + NADP+ <=> (S)-1-Pyrroline-5-carboxylate + NADPH + H+ (R01251, EC 1.5.1.2). Catalysed by pyrroline-5-carboxylate reductase: proC (FRZ06_08770).

Shikimate pathway, phosphoenolpyruvate + erythrose-4P => chorismate (module M00022, partly present):
1. Phosphoenolpyruvate + D-Erythrose 4-phosphate => 2-Dehydro-3-deoxy-D-arabino-heptonate 7-phosphate. Phosphoenolpyruvate + D-Erythrose 4-phosphate + H2O <=> 2-Dehydro-3-deoxy-D-arabino-heptonate 7-phosphate + Orthophosphate (R01826, EC 2.5.1.54). Catalysed by 3-deoxy-7-phosphoheptulonate synthase: aroF (FRZ06_04030), aroF (FRZ06_06805), aroF (FRZ06_12175).
2. 2-Dehydro-3-deoxy-D-arabino-heptonate 7-phosphate => 3-Dehydroquinate. 2-Dehydro-3-deoxy-D-arabino-heptonate 7-phosphate <=> 3-Dehydroquinate + Orthophosphate (R03083, EC 4.2.3.4). Catalysed by 3-dehydroquinate synthase: aroB (FRZ06_04035), aroB (FRZ06_07060).
3. 3-Dehydroquinate => 3-Dehydroshikimate. 3-Dehydroquinate <=> 3-Dehydroshikimate + H2O (R03084, EC 4.2.1.10). Catalysed by 3-dehydroquinate dehydratase II: aroQ (FRZ06_16305).
4. 3-Dehydroshikimate => Shikimate. Reaction R02413.
5. Shikimate => Shikimate 3-phosphate. Reaction R02412.
6. Shikimate 3-phosphate => 5-O-(1-Carboxyvinyl)-3-phosphoshikimate. Phosphoenolpyruvate + Shikimate 3-phosphate <=> Orthophosphate + 5-O-(1-Carboxyvinyl)-3-phosphoshikimate (R03460, EC 2.5.1.19). Catalysed by 3-phosphoshikimate 1-carboxyvinyltransferase: aroA (FRZ06_04050).
7. 5-O-(1-Carboxyvinyl)-3-phosphoshikimate => Chorismate. 5-O-(1-Carboxyvinyl)-3-phosphoshikimate <=> Chorismate + Orthophosphate (R01714, EC 4.2.3.5). Catalysed by chorismate synthase: aroC (FRZ06_04040).

Histidine biosynthesis, PRPP => histidine (module M00026, partly present):
1. 5-Phospho-alpha-D-ribose 1-diphosphate => 1-(5-Phospho-D-ribosyl)-ATP. 1-(5-Phospho-D-ribosyl)-ATP + Diphosphate <=> ATP + 5-Phospho-alpha-D-ribose 1-diphosphate (R01071, EC 2.4.2.17). Catalysed by ATP phosphoribosyltransferase regulatory subunit: hisZ (FRZ06_19270).
2. 1-(5-Phospho-D-ribosyl)-ATP => Phosphoribosyl-AMP. Reaction R04035.
3. Phosphoribosyl-AMP => 5-(5-Phospho-D-ribosylaminoformimino)-1-(5-phosphoribosyl)-imidazole-4-carboxamide. Reaction R04037.
4. 5-(5-Phospho-D-ribosylaminoformimino)-1-(5-phosphoribosyl)-imidazole-4-carboxamide <=> N-(5'-Phospho-D-1'-ribulosylformimino)-5-amino-1-(5''-phospho-D-ribosyl)-4-imidazolecarboxamide (R04640, EC 5.3.1.16). Catalysed by phosphoribosylformimino-5-aminoimidazole carboxamide ribotide isomerase: hisA (FRZ06_19295).
5. N-(5'-Phospho-D-1'-ribulosylformimino)-5-amino-1-(5''-phospho-D-ribosyl)-4-imidazolecarboxamide => D-erythro-1-(Imidazol-4-yl)glycerol 3-phosphate. N-(5'-Phospho-D-1'-ribulosylformimino)-5-amino-1-(5''-phospho-D-ribosyl)-4-imidazolecarboxamide + L-Glutamine <=> D-erythro-1-(Imidazol-4-yl)glycerol 3-phosphate + 1-(5'-Phosphoribosyl)-5-amino-4-imidazolecarboxamide + L-Glutamate (R04558, EC 4.3.2.10). Catalysed by imidazole glycerol-phosphate synthase subunit HisF: hisF (FRZ06_19300); imidazole glycerol-phosphate synthase subunit HisH: hisH (FRZ06_19290).
6. D-erythro-1-(Imidazol-4-yl)glycerol 3-phosphate => 3-(Imidazol-4-yl)-2-oxopropyl phosphate. Reaction R03457.
7. 3-(Imidazol-4-yl)-2-oxopropyl phosphate => L-Histidinol phosphate. L-Histidinol phosphate + 2-Oxoglutarate <=> 3-(Imidazol-4-yl)-2-oxopropyl phosphate + L-Glutamate (R03243, EC 2.6.1.9). Catalysed by histidinol-phosphate aminotransferase: hisC (FRZ06_19280).
8. L-Histidinol phosphate => L-Histidinol. L-Histidinol phosphate + H2O <=> L-Histidinol + Orthophosphate (R03013, EC 3.1.3.15). Catalysed by histidinol-phosphatase (PHP family): FRZ06_04415.
9. L-Histidinol => L-Histidinal. L-Histidinol + NAD+ <=> L-Histidinal + NADH + H+ (R03012, EC 1.1.1.23). Catalysed by histidinol dehydrogenase: hisD (FRZ06_19275).
10. L-Histidinal => L-Histidine. L-Histidinal + H2O + NAD+ <=> L-Histidine + NADH + H+ (R01163, EC 1.1.1.23). Catalysed by histidinol dehydrogenase: hisD.

Urea cycle (module M00029, partly present):
1. Ammonia => Carbamoyl phosphate. Reaction R00149.
2. Carbamoyl phosphate + L-Ornithine => L-Citrulline. Carbamoyl phosphate + L-Ornithine <=> Orthophosphate + L-Citrulline (R01398, EC 2.1.3.3). Catalysed by ornithine carbamoyltransferase: argF (FRZ06_20375), argF (FRZ06_20390).
3. L-Citrulline + L-Aspartate => N-(L-Arginino)succinate. Reaction R01954.
4. N-(L-Arginino)succinate => L-Arginine + Fumarate. N-(L-Arginino)succinate <=> Fumarate + L-Arginine (R01086, EC 4.3.2.1). Catalysed by argininosuccinate lyase: argH (FRZ06_20935).
5. L-Arginine => L-Ornithine + Urea. L-Arginine + H2O <=> L-Ornithine + Urea (R00551, EC 3.5.3.1). Catalysed by arginase: rocF (FRZ06_12160).

Isoleucine biosynthesis, pyruvate => 2-oxobutanoate (module M00535, partly present):
1. Pyruvate => (R)-2-Methylmalate. Reaction R07399.
2. (R)-2-Methylmalate => 2-Methylmaleate. (R)-2-Methylmalate <=> 2-Methylmaleate + H2O (R03896, EC 4.2.1.35). Catalysed by 3-isopropylmalate/(R)-2-methylmalate dehydratase large subunit: leuC (FRZ06_15540); 3-isopropylmalate/(R)-2-methylmalate dehydratase small subunit: leuD (FRZ06_15535).
3. 2-Methylmaleate => D-erythro-3-Methylmalate. 2-Methylmaleate + H2O <=> D-erythro-3-Methylmalate (R03898, EC 4.2.1.35). Catalysed by 3-isopropylmalate/(R)-2-methylmalate dehydratase large subunit: leuC; 3-isopropylmalate/(R)-2-methylmalate dehydratase small subunit: leuD.
4. D-erythro-3-Methylmalate => 2-Oxobutanoate. 2-Oxobutanoate + CO2 + NADH + H+ <=> D-erythro-3-Methylmalate + NAD+ (R00994, EC 1.1.1.85). Catalysed by 3-isopropylmalate dehydrogenase: leuB (FRZ06_15530).

Further reactions:
  2,3,4,5-Tetrahydrodipicolinate => N-Acetyl-L-2-amino-6-oxopimelate. 2,3,4,5-Tetrahydrodipicolinate + Acetyl-CoA + H2O <=> N-Acetyl-L-2-amino-6-oxopimelate + CoA (R04364, EC 2.3.1.89). Catalysed by tetrahydrodipicolinate N-acetyltransferase: dapD (FRZ06_07950).
  LL-2,6-Diaminoheptanedioate <=> meso-2,6-Diaminoheptanedioate (R02735, EC 5.1.1.7). Catalysed by diaminopimelate epimerase: FRZ06_07965.
  meso-2,6-Diaminoheptanedioate => L-Lysine. meso-2,6-Diaminoheptanedioate <=> L-Lysine + CO2 (R00451, EC 4.1.1.20). Catalysed by diaminopimelate decarboxylase: lysA (FRZ06_07975), lysA (FRZ06_10765).
  L-Aspartate 4-semialdehyde => L-Homoserine. L-Homoserine + NAD+ <=> L-Aspartate 4-semialdehyde + NADH + H+ (R01773, EC 1.1.1.3). Catalysed by homoserine dehydrogenase: FRZ06_03215.
  L-Aspartate 4-semialdehyde => L-Homoserine. L-Homoserine + NADP+ <=> L-Aspartate 4-semialdehyde + NADPH + H+ (R01775, EC 1.1.1.3). Catalysed by homoserine dehydrogenase: FRZ06_03215.
  L-Homoserine => O-Succinyl-L-homoserine. Succinyl-CoA + L-Homoserine <=> CoA + O-Succinyl-L-homoserine (R01777, EC 2.3.1.46). Catalysed by homoserine O-succinyltransferase/O-acetyltransferase: metA (FRZ06_05880).
  O-Succinyl-L-homoserine => L-Cystathionine. O-Succinyl-L-homoserine + L-Cysteine <=> L-Cystathionine + Succinate (R03260, EC 2.5.1.48). Catalysed by cystathionine gamma-synthase: FRZ06_06035.
  N-Acetyl-L-glutamate => N-Acetyl-L-glutamate 5-phosphate. ATP + N-Acetyl-L-glutamate <=> ADP + N-Acetyl-L-glutamate 5-phosphate (R02649, EC 2.7.2.8). Catalysed by acetylglutamate kinase: argB (FRZ06_20340).
  N-Acetyl-L-glutamate 5-phosphate => N-Acetyl-L-glutamate 5-semialdehyde. N-Acetyl-L-glutamate 5-semialdehyde + Orthophosphate + NADP+ <=> N-Acetyl-L-glutamate 5-phosphate + NADPH + H+ (R03443, EC 1.2.1.38). Catalysed by N-acetyl-gamma-glutamyl-phosphate reductase: argC (FRZ06_20330).
  D-Glyceraldehyde 3-phosphate <=> 3-Phospho-D-glyceroyl phosphate. D-Glyceraldehyde 3-phosphate + Orthophosphate + NAD+ <=> 3-Phospho-D-glyceroyl phosphate + NADH + H+ (R01061, EC 1.2.1.12, 1.2.1.59). Catalysed by glyceraldehyde 3-phosphate dehydrogenase (phosphorylating): gap (FRZ06_04545); glyceraldehyde-3-phosphate dehydrogenase (NAD(P)+) (phosphorylating): gap (FRZ06_03230).
  D-Glyceraldehyde 3-phosphate <=> 3-Phospho-D-glyceroyl phosphate. D-Glyceraldehyde 3-phosphate + Orthophosphate + NADP+ <=> 3-Phospho-D-glyceroyl phosphate + NADPH + H+ (R01063, EC 1.2.1.59). Catalysed by glyceraldehyde-3-phosphate dehydrogenase (NAD(P)+) (phosphorylating): gap.
  Phosphoenolpyruvate => Pyruvate. ATP + Pyruvate <=> ADP + Phosphoenolpyruvate (R00200, EC 2.7.1.40). Catalysed by pyruvate kinase: pyk (FRZ06_02420).
  D-Fructose 6-phosphate <=> D-Fructose 1,6-bisphosphate. ATP + D-Fructose 6-phosphate <=> ADP + D-Fructose 1,6-bisphosphate (R00756, EC 2.7.1.11). Catalysed by 6-phosphofructokinase 1: pfkA (FRZ06_02415).
  3-Phosphonooxypyruvate <=> O-Phospho-L-serine. O-Phospho-L-serine + 2-Oxoglutarate <=> 3-Phosphonooxypyruvate + L-Glutamate (R04173, EC 2.6.1.52). Catalysed by phosphoserine aminotransferase: serC (FRZ06_12070).
  Phenylpyruvate => L-Phenylalanine. L-Phenylalanine + 2-Oxoglutarate <=> Phenylpyruvate + L-Glutamate (R00694, EC 2.6.1.9). Catalysed by histidinol-phosphate aminotransferase: hisC.
  3-(4-Hydroxyphenyl)pyruvate => L-Tyrosine. L-Tyrosine + 2-Oxoglutarate <=> 3-(4-Hydroxyphenyl)pyruvate + L-Glutamate (R00734, EC 2.6.1.9). Catalysed by histidinol-phosphate aminotransferase: hisC.
  Oxaloacetate + Acetyl-CoA => Citrate. Citrate + CoA <=> Acetyl-CoA + H2O + Oxaloacetate (R00351, EC 2.3.3.5). Catalysed by 2-methylcitrate synthase: FRZ06_19225.
  alpha-Isopropylmalate => (2R,3S)-3-Isopropylmalate. (2R,3S)-3-Isopropylmalate <=> alpha-Isopropylmalate (R10170, EC 4.2.1.33). Catalysed by 3-isopropylmalate/(R)-2-methylmalate dehydratase large subunit: leuC; 3-isopropylmalate/(R)-2-methylmalate dehydratase small subunit: leuD.
  (2R,3S)-3-Isopropylmalate => 4-Methyl-2-oxopentanoate. (2R,3S)-3-Isopropylmalate + NAD+ <=> 4-Methyl-2-oxopentanoate + CO2 + NADH + H+ (R10052, EC 1.1.1.85). Catalysed by 3-isopropylmalate dehydrogenase: leuB.
  L-Aspartate => L-Asparagine. ATP + L-Aspartate + Ammonia <=> AMP + Diphosphate + L-Asparagine (R00483, EC 6.3.1.1). Catalysed by aspartate--ammonia ligase: FRZ06_03495.
  L-Aspartate => L-Asparagine. ATP + L-Aspartate + L-Glutamine + H2O <=> AMP + Diphosphate + L-Asparagine + L-Glutamate (R00578, EC 6.3.5.4). Catalysed by asparagine synthase (glutamine-hydrolysing): asnB (FRZ06_01380).
  L-Serine => Pyruvate. L-Serine <=> Pyruvate + Ammonia (R00220, EC 4.3.1.17). Catalysed by L-serine dehydratase: sdaAA (FRZ06_13560), sdaAB (FRZ06_13565).
  (S)-1-Pyrroline-5-carboxylate => L-Proline. L-Proline + NAD+ <=> (S)-1-Pyrroline-5-carboxylate + NADH + H+ (R01248, EC 1.5.1.2). Catalysed by pyrroline-5-carboxylate reductase: proC.
  L-Histidinol => L-Histidine. L-Histidinol + 2 NAD+ + H2O <=> L-Histidine + 2 NADH + 2 H+ (R01158, EC 1.1.1.23). Catalysed by histidinol dehydrogenase: hisD.

Modules complete in this genome:
  Valine/isoleucine biosynthesis, pyruvate => valine / 2-oxobutanoate => isoleucine (M00019)
  Tryptophan biosynthesis, chorismate => tryptophan (M00023)
  Ornithine biosynthesis, glutamate => ornithine (M00028)
  Citrate cycle, first carbon oxidation, oxaloacetate => 2-oxoglutarate (M00010)
  Glycolysis, core module involving three-carbon compounds (M00002)
  Pentose phosphate pathway, non-oxidative phase, fructose-6P => ribose-5P (M00007)
  Proline biosynthesis, glutamate => proline (M00015)
  Isoleucine biosynthesis, threonine => 2-oxobutanoate => isoleucine (M00570)
  Leucine biosynthesis, 2-oxoisovalerate => 2-oxoisocaproate (M00432)
